One subsystem of 207340.11 (emmamglass/ProbioticsAndWomensHealth), a genome-scale metabolic model of Roseomonas mucosa: 10 reactions and 15 genes.
The model file names no subsystems; reactions are grouped by the subsystem or pathway that their identifiers have in BiGG, VMH, KEGG or MetaCyc, so a group may be only a fragment of its pathway.
Identifiers like mets:DK389_03810 are KEGG genes, often of other species, which seem to stand in for this genome's matching genes.

1. Dienelactone Hydrolase, EC 3.1.1.45
   2-Chloro-5-methyl-cis-dienelactone + H2O <-> 2-Chloro-5-methylmaleylacetate + H+  (cytosol)
   Genes: mets:DK389_03810 or moc:BB934_10560 or rmuc:FOB66_12390 or rmuc:FOB66_06285 or maqu:Maq22A_c16080 or rmuc:FOB66_16065 or llu:AKJ09_01258 or shd:SUTH_03449

2. Dienelactone Hydrolase, EC 3.1.1.45
   3-Chloro-2-methylmaleylacetate + H+ -> 3-Chloro-2-methyldienelactone + H2O  (cytosol)
   Genes: mets:DK389_03810 or moc:BB934_10560 or rmuc:FOB66_12390 or rmuc:FOB66_06285 or maqu:Maq22A_c16080 or rmuc:FOB66_16065 or llu:AKJ09_01258 or shd:SUTH_03449

3. Benzaldehyde:NAD+ oxidoreductase, EC 1.2.1.28, 1.2.1.29
   Benzaldehyde + H2O + NAD <-> NADH + 2 H+ + Benzoate  (cytosol)
   Genes: meta:Y590_19205 or hml:HmaOT1_17070

4. 3-hydroxybenzaldehyde:NAD+ oxidoreductase, EC 1.2.1.28, 1.2.1.64
   3-Hydroxybenzaldehyde + H2O + NAD <-> 3-Hydroxybenzoate + NADH + 2 H+  (cytosol)
   Genes: meta:Y590_19205 or hml:HmaOT1_17070

5. 4-Methylmuconolactone lyase (decyclizing), EC 5.5.1.1, 5.5.1.7
   4-Methylmuconolactone -> H+ + 3-Methyl-cis,cis-muconate  (cytosol)
   Genes: rmuc:FOB66_02990 or rmuc:FOB66_07735

6. muconate cycloisomerase, EC 5.5.1.1
   3-Methyl-cis,cis-muconate + H+ <-> 3-Methylmuconolactone  (cytosol)
   Genes: rmuc:FOB66_02990 or rmuc:FOB66_07735

7. 3-Cresol,NADPH:oxogen oxidoreductase (2-hydroxylating), EC 1.14.13.7
   m-Cresol + NADPH + O2 + H+ -> 3-Methylcatechol + H2O + NADP  (cytosol)
   Genes: rmuc:FOB66_01935

8. 4-cresol:acceptor oxidoreductase (methyl-hydroxylating), EC 1.17.99.1
   p-Cresol + H2O + 4 Oxidizedferredoxin <-> 4 H+ + p-Hydroxybenzaldehyde + 4 Reducedferredoxin  (cytosol)
   Genes: actn:L083_7156

9. 4-hydroxybenzaldehyde:NAD+ oxidoreductase, EC 1.2.1.28, 1.2.1.64
   p-Hydroxybenzaldehyde + H2O + NAD <-> 4-Hydroxybenzoate + NADH + 2 H+  (cytosol)
   Genes: meta:Y590_19205 or hml:HmaOT1_17070

10. 4-Methylcatechol:oxygen 1,2-oxidoreductase(decyclizing), EC 1.13.11.1
   O2 + 4-Methylcatechol -> 3-Methyl-cis,cis-muconate + 2 H+  (cytosol)
   Genes: rmuc:FOB66_02985

Subsystem: Toluene degradation